Gut microbiome atlas model msp_0464: Geraniol degradation
Organism: [Eubacterium] ramulus 2 (metagenomic species pangenome msp_0464)
3 reactions.
The model file names no subsystems; reactions are grouped by the subsystem or pathway that their identifiers have in BiGG, VMH, KEGG or MetaCyc, so a group may be only a fragment of its pathway.

reaction | equation | compartment | EC | gene rule | PMID
rxn07879: 3-hydroxy-3-(4-methylpent-3-en-1-yl)glutaryl-CoA acetate-lyase | 3-Hydroxy-3-(4-methylpent-3-en-1-yl)glutaryl-CoA <-> Acetate + 7-Methyl-3-oxo-6-octenoyl-CoA | cytosol | 4.1.99.-, 4.1.3.26 | - | -
rxn07880: 7-methyl-3-oxo-6-octenoyl-CoA:acetyl-CoA C-acyltransferase | CoA + 7-Methyl-3-oxo-6-octenoyl-CoA -> Acetyl-CoA + 5-Methylhex-4-enoyl-CoA | cytosol | 2.3.1.16 | - | -
rxn07884: 3-methylcrotonyl-CoA:acetyl-CoA C-acyltransferase | CoA + 5-Methyl-3-oxo-4-hexenoyl-CoA -> Acetyl-CoA + Dimethylacryloyl-CoA | cytosol | 2.3.1.16 | - | -